De Novo Triacylglycerol Biosynthesis TG(10:0/19:0/i-16:0) (SMP0031846, PW032745)

Organism: Homo sapiens
Category: Metabolic

Summary
A triglyceride (TG, triacylglycerol, TAG, or triacylglyceride) is an ester derived from glycerol and three fatty acids. Triglycerides are the main constituents of body fat in humans and other animals, as well as vegetable fat. They are also present in the blood to enable the bidirectional transference of adipose fat and blood glucose from the liver, and are a major component of human skin oils. (Wikipedia) De novo biosynthesis of triglycerides is also known as the phosphatidic acid pathway, and it is mainly associated with the liver and adipose tissue. All membrane-localized enzymes are coloured dark green in the image. First, dihydroxyacetone phosphate (or glycerone phosphate) from glycolysis is used by the cytosolic enzyme glycerol-3-phosphate dehydrogenase [NAD(+)] to synthesize sn-glycerol 3-phosphate. Second, the mitochondrial outer membrane enzyme glycerol-3-phosphate acyltransferase esterifies an acyl-group to the sn-1 position of sn-glycerol 3-phosphate to form 1-acyl-sn-glycerol 3-phosphate (lysophosphatidic acid or LPA). The next three steps are localized to the endoplasmic reticulum membrane. The enzyme 1-acyl-sn-glycerol-3-phosphate acyltransferase converts LPA into phosphatidic acid (1,2-diacyl-sn-glycerol 3-phosphate) by esterifying an acyl-group to the sn-2 position of the glycerol backbone. Next, magnesium-dependent phosphatidate phosphatase catalyzes the conversion of phosphatidic acid into diacylglycerol. Last, the enzyme diacylglycerol O-acyltransferase synthesizes triacylglycerol from diacylglycerol and a fatty acyl-CoA.

Reactions and transport
1. NADH + Dihydroxyacetone phosphate + Hydrogen Ion => NAD + Glycerol 3-phosphate; catalysed by Glycerol-3-phosphate dehydrogenase [NAD(+)], cytoplasmic (GPD1)
2. Decanoyl-CoA + Glycerol 3-phosphate => Coenzyme A + LPA(10:0/0:0); catalysed by Glycerol-3-phosphate acyltransferase 1, mitochondrial (GPAM)
3. Nonadecanoyl-CoA + LPA(10:0/0:0) => Coenzyme A + PA(10:0/19:0); catalysed by 1-acyl-sn-glycerol-3-phosphate acyltransferase alpha (AGPAT1)
4. Water + PA(10:0/19:0) => Phosphate + DG(10:0/19:0/0:0); catalysed by Phosphatidate phosphatase LPIN1 (LPIN1)
5. Isohexadecanoyl-CoA + DG(10:0/19:0/0:0) => Coenzyme A + TG(10:0/19:0/i-16:0); catalysed by Diacylglycerol O-acyltransferase 1 (DGAT1)

Linked pathways
Glycolysis via Dihydroxyacetone phosphate

Proteins
Glycerol-3-phosphate acyltransferase 1, mitochondrial (GPAM, Q9HCL2); Glycerol-3-phosphate dehydrogenase [NAD(+)], cytoplasmic (GPD1, P21695); 1-acyl-sn-glycerol-3-phosphate acyltransferase alpha (AGPAT1, Q99943); Diacylglycerol O-acyltransferase 1 (DGAT1, O75907); Phosphatidate phosphatase LPIN1 (LPIN1, Q14693)

Metabolites
Coenzyme A; DG(10:0/19:0/0:0); Decanoyl-CoA; Dihydroxyacetone phosphate; Glycerol 3-phosphate; Hydrogen Ion; Isohexadecanoyl-CoA; LPA(10:0/0:0); NAD; NADH; Nonadecanoyl-CoA; PA(10:0/19:0); Phosphate; TG(10:0/19:0/i-16:0); Water

References
PMID 18238778, PMID 21873652, PMID 16214399, PMID 8944226, PMID 24549054, PMID 7772607, PMID 14702039, PMID 17974005